Path2Models BMID000000142329: Cyanoamino acid metabolism
Organism: Chlamydia trachomatis L2b/8200/07
1 reaction and 2 genes.
The model assigns no subsystems; reactions are grouped by the KEGG pathway of their KEGG reaction, so a group may be only a fragment of its pathway. Arrows are two-way because the pipeline did not curate directions.

- (6R)-5,10-methylenetetrahydrofolate + H2O + glycine ⇌ L-serine + (6S)-5,6,7,8-tetrahydrofolate in the intracellular. 5,10-Methylenetetrahydrofolate:glycine hydroxymethyltransferase (EC 2.1.2.1), encoded by L2B8200_00450 or MetaCyc_GJU4_458_MONOMER.